adipate biosynthesis in an organism or community that the file does not name
Subsystem of L_lactis_NZ9000 (DriesClose/Validation-PaRMMoSaHN), a genome-scale metabolic model of an organism or community that the file does not name. It holds 4 reactions and 2 genes.

1. Succinate:CoA ligase (ADP-forming) (rxn00285_c0), EC 6.2.1.5
   ATP + CoA + Succinate <-> Phosphate + ADP + Succinyl-CoA  (cytosol)

2. Succinyl-CoA:acetyl-CoA C-acyltransferase (rxn00598_c0), EC 2.3.1.9, 2.3.1.16
   CoA + 3-Oxoadipyl-CoA -> Acetyl-CoA + Succinyl-CoA  (cytosol)
   Genes: KDHFCO_04870

3. Itaconate:CoA ligase (ADP-forming) (rxn01731_c0), EC 6.2.1.5
   H+ + ATP + CoA + Itaconate <-> Phosphate + ADP + Itaconyl-CoA  (cytosol)

4. 3-Hydroxy-2-methylpropanoate:NAD+ oxidoreductase (rxn15510_c0), EC 1.1.1.31
   NAD + (2R)-3-hydroxy-2-methylpropanoate <-> H+ + NADH + (2S)-2-methyl-3-oxopropanoate  (cytosol)
   Genes: KDHFCO_12975